One subsystem of Gut microbiome atlas model msp_0923, a genome-scale metabolic model of Veillonella seminalis (metagenomic species pangenome msp_0923): 5 reactions.
The model file names no subsystems; reactions are grouped by the subsystem or pathway that their identifiers have in BiGG, VMH, KEGG or MetaCyc, so a group may be only a fragment of its pathway.

1. beta-D-Galactosyl-1,4-beta-D-glucosylceramide galactohydrolase, EC 3.2.1.23
   H2O + LacCer -> beta D-Galactose + Glucocerebroside  (cytosol)

2. D-Glucosyl-N-acylsphingosine glucohydrolase, EC 3.2.1.45
   H2O + Glucocerebroside -> D-Glucose + Ceramide  (cytosol)

3. Acylneuraminyl hydrolase, EC 3.2.1.18
   H2O + GM4 -> Neu5Ac + Cerebroside  (cytosol)

4. beta-D-Galactosyl-1,4-beta-D-glucosylceramide galactohydrolase, EC 3.2.1.23
   H2O + LacCer -> Galactose + Glucocerebroside  (cytosol)

5. Digalactosylceramide galactohydrolase, EC 3.2.1.22
   H2O + Digalactosylceramide -> Galactose + Cerebroside  (cytosol)

Subsystem: Sphingolipid metabolism